# Galactose metabolism - Synechococcus sp. LA31
KEGG pathway synl00052
Organism: Synechococcus sp. LA31 (Prokaryotes > Bacteria > Cyanobacteriota > Synechococcus)
Genes are placed on KEGG's reference pathway by orthology. The organism may not use every step.
Only part of this genome's gene assignments is listed here.
Class: Metabolism > Carbohydrate metabolism

[Reactions]
- UDP-alpha-D-galactose <=> UDP-glucose. UDP-glucose <=> UDP-alpha-D-galactose (R00291, EC 5.1.3.2). Catalysed by UDP-glucose 4-epimerase: galE (KJJ24_06390), galE (KJJ24_11005).
- alpha-D-Glucose <=> alpha-D-Glucose 6-phosphate. ATP + alpha-D-Glucose <=> ADP + alpha-D-Glucose 6-phosphate (R01786, EC 2.7.1.2). Catalysed by glucokinase: glk (KJJ24_03250); glucokinase: KJJ24_03195.
- D-Glucose 1-phosphate <=> alpha-D-Glucose 6-phosphate (R00959, EC 5.4.2.2). Catalysed by phosphoglucomutase: KJJ24_08745.
